Organism: Rattus norvegicus
Category: Metabolic

Summary
A triglyceride (TG, triacylglycerol, TAG, or triacylglyceride) is an ester derived from glycerol and three fatty acids. Triglycerides are the main constituents of body fat in humans and other animals, as well as vegetable fat. They are also present in the blood to enable the bidirectional transference of adipose fat and blood glucose from the liver, and are a major component of human skin oils (Wikipedia). De novo biosynthesis of triglycerides is also known as the phosphatidic acid pathway, and it is mainly associated with the liver and adipose tissue. All membrane-localized enzymes are coloured dark green in the image. First, dihydroxyacetone phosphate (or glycerone phosphate) from glycolysis is used by the cytosolic enzyme glycerol-3-phosphate dehydrogenase [NAD(+)] to synthesize sn-glycerol 3-phosphate. Second, the mitochondrial outer membrane enzyme glycerol-3-phosphate acyltransferase esterifies an acyl-group to the sn-1 position of sn-glycerol 3-phosphate to form 1-acyl-sn-glycerol 3-phosphate (lysophosphatidic acid or LPA). The next three steps are localized to the endoplasmic reticulum membrane. The enzyme 1-acyl-sn-glycerol-3-phosphate acyltransferase converts LPA into phosphatidic acid (1,2-diacyl-sn-glycerol 3-phosphate) by esterifying an acyl-group to the sn-2 position of the glycerol backbone. Next, magnesium-dependent phosphatidate phosphatase catalyzes the conversion of phosphatidic acid into diacylglycerol. Last, the enzyme diacylglycerol O-acyltransferase synthesizes triacylglycerol from diacylglycerol and a fatty acyl-CoA.

Reactions and transport
1. NADH + Dihydroxyacetone phosphate + Hydrogen Ion => NAD + Glycerol 3-phosphate; enzyme: Glycerol-3-phosphate dehydrogenase [NAD(+)], cytoplasmic (Gpd1l)
2. Anteisoheneicosanoyl-CoA + Glycerol 3-phosphate => Coenzyme A + LPA(a-21:0/0:0); enzyme: Glycerol-3-phosphate acyltransferase 2, mitochondrial (Gpat2)
3. Transport: LPA(a-21:0/0:0) [Mitochondrial Outer Membrane] => LPA(a-21:0/0:0) [Endoplasmic Reticulum Membrane]
4. Isotridecanoyl-CoA + LPA(a-21:0/0:0) => Coenzyme A + PA(a-21:0/i-13:0); enzyme: 1-acylglycerol-3-phosphate O-acyltransferase 1
5. Water + PA(a-21:0/i-13:0) => DG(a-21:0/i-13:0/0:0) + Phosphate; enzyme: Lipin 2
6. DG(a-21:0/i-13:0/0:0) + Isopentadecanoyl-CoA => Coenzyme A + TG(a-21:0/i-13:0/i-15:0); enzyme: Diacylglycerol O-acyltransferase (Dgat1)

Linked pathways
Glycolysis via Dihydroxyacetone phosphate

Proteins
Glycerol-3-phosphate dehydrogenase [NAD(+)] (Gpd1l, D3ZAP9); Glycerol-3-phosphate acyltransferase 2, mitochondrial (Gpat2, D3ZI76); 1-acylglycerol-3-phosphate O-acyltransferase 1; Lipin 2; Diacylglycerol O-acyltransferase 1 (Dgat1, Q9ERM3)

Metabolites
Anteisoheneicosanoyl-CoA; Coenzyme A; DG(a-21:0/i-13:0/0:0); Dihydroxyacetone phosphate; Glycerol 3-phosphate; Hydrogen Ion; Isopentadecanoyl-CoA; Isotridecanoyl-CoA; LPA(a-21:0/0:0); NAD; NADH; PA(a-21:0/i-13:0); Phosphate; TG(a-21:0/i-13:0/i-15:0); Water

Pathway: De Novo Triacylglycerol Biosynthesis TG(a-21:0/i-13:0/i-15:0) (SMP0106895, PW107936)